Lactobacillus paracasei subsp. paracasei Lpp122 (Tjmoutinho/Lactobacillus): Folate biosynthesis
Organism: Lacticaseibacillus paracasei subsp. paracasei Lpp122
4 reactions and 2 genes.
The model file names no subsystems; reactions are grouped by the subsystem or pathway that their identifiers have in BiGG, VMH, KEGG or MetaCyc, so a group may be only a fragment of its pathway.

- NADH + H+ + Dihydrobiopterin ⇌ NAD + Tetrahydrobiopterin in the cytosol. 5,6,7,8-tetrahydrobiopterin:NAD+ oxidoreductase (EC 1.5.1.34, 1.6.99.7), encoded by 1256218_._3_._peg_._261.
- NADPH + H+ + Dihydrobiopterin ⇌ NADP + Tetrahydrobiopterin in the cytosol. 5,6,7,8-tetrahydrobiopterin:NADP+ oxidoreductase (EC 1.5.1.34), encoded by 1256218_._3_._peg_._261.
- ATP + L-Glutamate + Dihydropteroate → ADP + Phosphate + H+ + Dihydrofolate in the cytosol. 7,8-dihydropteroate:L-glutamate ligase (ADP-forming) (EC 6.3.2.12, 6.3.2.17), encoded by 1256218_._3_._peg_._562 and 1256218_._3_._peg_._562.
- ATP + L-Glutamate + Tetrahydrofolate → ADP + Phosphate + H+ + THF-L-glutamate in the cytosol. Tetrahydrofolate:L-glutamate gamma-ligase (ADP-forming) (EC 6.3.2.17), encoded by 1256218_._3_._peg_._562 and 1256218_._3_._peg_._562.

Genes: 1256218_._3_._peg_._261, 1256218_._3_._peg_._562